Path2Models BMID000000141821: Folate biosynthesis
Organism: Salmonella schwarzengrund (strain CVM19633)
28 reactions and 29 genes.
The model assigns no subsystems; reactions are grouped by the KEGG pathway of their KEGG reaction, so a group may be only a fragment of its pathway. Arrows are two-way because the pipeline did not curate directions.

1. dihydrofolate:NAD+ oxidoreductase (MNXR14999_i), EC 1.5.1.3
   H(+) + NADH(2-) + folate ⇌ dihydrofolate(2-) + NAD(+)  (intracellular)
   Genes: SeSA_A0098

2. 5,6,7,8-tetrahydrofolate:NAD+ oxidoreductase (MNXR14705_i), EC 1.5.1.3
   H(+) + NADH(2-) + dihydrofolate(2-) ⇌ (6S)-5,6,7,8-tetrahydrofolate + NAD(+)  (intracellular)
   Genes: SeSA_A0098

3. 5,6,7,8-tetrahydrofolate:NAD+ oxidoreductase (MNXR14706_i), EC 1.5.1.3
   2 H(+) + 2 NADH(2-) + folate ⇌ (6S)-5,6,7,8-tetrahydrofolate + 2 NAD(+)  (intracellular)
   Genes: SeSA_A0098

4. 5,6,7,8-tetrahydrofolate:NADP+ oxidoreductase (MNXR1561_i), EC 1.5.1.3
   H(+) + dihydrofolate(2-) + NADPH ⇌ NADP(+) + (6S)-5,6,7,8-tetrahydrofolate  (intracellular)
   Genes: SeSA_A0098 or MetaCyc_GH9O_111_MONOMER

5. dihydrofolate:NADP+ oxidoreductase (MNXR2269_i), EC 1.5.1.3
   H(+) + NADPH + folate ⇌ dihydrofolate(2-) + NADP(+)  (intracellular)
   Genes: SeSA_A0098

6. 7,8-dihydropteroate:L-glutamate ligase (ADP-forming) (MNXR32670_i), EC 6.3.2.12, 6.3.2.17
   H(+) + dihydrofolate(2-) + ADP + phosphate ⇌ ATP + L-glutamate + 7,8-dihydropteroate  (intracellular)
   Genes: SeSA_A2595 or MetaCyc_GH9O_603_MONOMER

7. 2-amino-4-hydroxy-6-hydroxymethyl-7,8-dihydropteridine-diphosphate:4-aminobenzoate 2-amino-4-hydroxydihydropteridine-6-methenyltransferase (MNXR55231_i), EC 2.5.1.15
   2-Amino-4-hydroxy-6-hydroxymethyl-7,8-dihydropteridine diphosphate + 4-aminobenzoate ⇌ diphosphate(3-) + 7,8-dihydropteroate  (intracellular)
   Genes: SeSA_A3485 or SeSA_B0090 or MetaCyc_GH9O_4099_MONOMER

8. 2-amino-4-hydroxy-6-hydroxymethyl-7,8-dihydropteridine:4-aminobenzoate 2-amino-4-hydroxydihydropteridine-6-methenyltransferase (MNXR1587_i), EC 2.5.1.15
   H2O + 7,8-dihydropteroate ⇌ 4-aminobenzoate + 2-amino-6-(hydroxymethyl)-7,8-dihydropteridin-4-ol  (intracellular)
   Genes: SeSA_A3485 or SeSA_B0090

9. ATP:2-amino-4-hydroxy-6-hydroxymethyl-7,8-dihydropteridine 6'-pyrophosphotransferase (MNXR55638_i), EC 2.7.6.3
   H(+) + 2-Amino-4-hydroxy-6-hydroxymethyl-7,8-dihydropteridine diphosphate + AMP ⇌ ATP + 2-amino-6-(hydroxymethyl)-7,8-dihydropteridin-4-ol  (intracellular)
   Genes: SeSA_A0211

10. 2-amino-4-hydroxy-6-(D-erythro-1,2,3-trihydroxypropyl)-7,8-dihydropteridine glycolaldehyde-lyase (MNXR1567_i), EC 4.1.2.25
   7,8-dihydroneopterin ⇌ glycolaldehyde + 2-amino-6-(hydroxymethyl)-7,8-dihydropteridin-4-ol  (intracellular)
   Genes: SeSA_A3396 or MetaCyc_GH9O_3991_MONOMER

11. 4-amino-4-deoxychorismate pyruvate-lyase (MNXR467_i), EC 4.1.3.38
   H(+) + pyruvate + 4-aminobenzoate ⇌ 4-amino-4-deoxychorismate(1-)  (intracellular)
   Genes: SeSA_A1274 or MetaCyc_GH9O_2322_MONOMER

12. chorismate:L-glutamine aminotransferase (MNXR30623_i), EC 2.6.1.85
   chorismate(2-) + L-glutamine zwitterion ⇌ 4-amino-4-deoxychorismate(1-) + L-glutamate  (intracellular)
   Genes: SeSA_A1968 or SeSA_A3666 or MetaCyc_GH9O_515_MONOMER or MetaCyc_GH9O_1388_MONOMER or MetaCyc_GH9O_1518_MONOMER or MetaCyc_GH9O_4305_MONOMER

13. Tetrahydrofolyl-[Glu](n):L-glutamate gamma-ligase (ADP-forming) (MNXR36005_i), EC 6.3.2.17
   Tetrahydrofolyl-[Glu](n) + ATP + L-glutamate ⇌ Tetrahydrofolyl-[Glu](n) + ADP + phosphate  (intracellular)
   Genes: SeSA_A2595

14. Tetrahydrofolate:L-glutamate gamma-ligase (ADP-forming) (MNXR55940_i), EC 6.3.2.17
   ATP + (6S)-5,6,7,8-tetrahydrofolate + L-glutamate ⇌ a tetrahydrofolate-glutamate + ADP + phosphate  (intracellular)
   Genes: SeSA_A2595

15. GTP 8,9-lyase (cyclic pyranopterin monophosphate-forming) (MNXR61132_i), EC 4.1.99.18
   H2O + GTP ⇌ diphosphate(3-) + cyclic pyranopterin monophosphate hydrate  (intracellular)
   Genes: SeSA_A0951 or SeSA_A0953

16. R09395 (MNXR61133_i)
   cyclic pyranopterin monophosphate hydrate + 2 a sulfur acceptor ⇌ Molybdopterin  (intracellular)
   Genes: SeSA_A0954 or SeSA_A0955

17. R04638 (MNXR1717_i), EC 3.6.1.-, 3.6.1.n4
   H2O + 7,8-dihydroneopterin 3'-triphosphate(4-) ⇌ H(+) + diphosphate(3-) + 7,8-dihydroneopterin 3'-phosphate(2-)  (intracellular)
   Genes: MetaCyc_GH9O_1262_MONOMER

18. R04621 (MNXR1716_i), EC 3.6.1.-
   phosphate + 7,8-dihydroneopterin ⇌ 7,8-dihydroneopterin 3'-phosphate(2-) + H2O  (intracellular)

19. 5,6,7,8-tetrahydrofolate:NADP+ oxidoreductase (MNXR14707_i), EC 1.5.1.3
   2 H(+) + 2 NADPH + folate ⇌ 2 NADP(+) + (6S)-5,6,7,8-tetrahydrofolate  (intracellular)
   Genes: SeSA_A0098

20. 7-aminomethyl-7-carbaguanine:NADP+ oxidoreductase (MNXR8748_i), EC 1.7.1.13
   3 H(+) + 7-cyano-7-deazaguanine + 2 NADPH ⇌ 7-ammoniomethyl-7-deazaguanine + 2 NADP(+)  (intracellular)
   Genes: SeSA_A3128 or MetaCyc_GH9O_3681_MONOMER

21. GTP 8,9-hydrolase (MNXR59148_i), EC 3.5.4.16
   H(+) + H2O + GTP ⇌ Formamidopyrimidine nucleoside triphosphate  (intracellular)
   Genes: SeSA_A2432

22. formamidopyrimidine nucleoside triphosphate amidohydrolase (MNXR59764_i), EC 3.5.4.16
   H2O + Formamidopyrimidine nucleoside triphosphate ⇌ 2 H(+) + formate + triaminopyrimidine triphosphate  (intracellular)
   Genes: SeSA_A2432

23. 2,5-Diaminopyrimidine nucleoside triphosphate mutase (MNXR59765_i), EC 3.5.4.16
   H(+) + triaminopyrimidine triphosphate ⇌ 2,5-Diamino-6-(5'-triphosphoryl-3',4'-trihydroxy-2'-oxopentyl)- amino-4-oxopyrimidine  (intracellular)
   Genes: SeSA_A2432

24. 2-Amino-4-hydroxy-6-(erythro-1,2,3-trihydroxypropyl) dihydropteridine triphosphate hydrolase (MNXR59688_i), EC 3.5.4.16
   H(+) + H2O + 7,8-dihydroneopterin 3'-triphosphate(4-) ⇌ 2,5-Diamino-6-(5'-triphosphoryl-3',4'-trihydroxy-2'-oxopentyl)- amino-4-oxopyrimidine  (intracellular)
   Genes: SeSA_A2432

25. 7-carboxy-7-carbaguanine:ammonia ligase (ADP-forming) (MNXR19155_i), EC 6.3.4.20
   H(+) + H2O + 7-cyano-7-deazaguanine + ADP + phosphate ⇌ NH4(+) + ATP + 7-carboxy-7-deazaguanine  (intracellular)
   Genes: SeSA_A0514

26. 6-carboxy-5,6,7,8-tetrahydropterin ammonia-lyase (MNXR61298_i), EC 4.3.99.3
   H(+) + 6-carboxy-5,6,7,8-tetrahydropterin ⇌ NH4(+) + 7-carboxy-7-deazaguanine  (intracellular)
   Genes: SeSA_A3109

27. 2-amino-4-hydroxy-6-(erythro-1,2,3-trihydroxypropyl) dihydropteridine triphosphate lyase (MNXR4511_i), EC 4.2.3.12
   H(+) + triphosphate(4-) + 6-pyruvoyl-5,6,7,8-tetrahydropterin ⇌ H(+) + 7,8-dihydroneopterin 3'-triphosphate(4-)  (intracellular)
   Genes: SeSA_A3103

28. 7,8-dihydroneopterin 3'-triphosphate acetaldehyde-lyase (6-carboxy-5,6,7,8-tetrahydropterin and triphosphate-forming) (MNXR19140_i), EC 4.1.2.50
   H(+) + H2O + 7,8-dihydroneopterin 3'-triphosphate(4-) ⇌ 2 H(+) + 6-carboxy-5,6,7,8-tetrahydropterin + triphosphate(4-) + acetaldehyde  (intracellular)
   Genes: SeSA_A3103